# Cardiolipin Biosynthesis CL(i-14:0/i-15:0/a-15:0/i-16:0)[rac] (PW538549)

Organism: Mus musculus
Category: Metabolic
Propagated by homology from PW449864

## Reactions among these elements
1. Dihydroxyacetone phosphate + NADH => Glycerol 3-phosphate + NAD; catalysed by Glycerol-3-phosphate dehydrogenase [NAD(+)], cytoplasmic (Gpd1)
2. Isotetradecanoyl-CoA + Glycerol 3-phosphate => Coenzyme A + LysoPA(i-14:0/0:0); catalysed by Glycerol-3-phosphate acyltransferase
3. LysoPA(i-14:0/0:0) + Isopentadecanoyl-CoA => PA(i-14:0/i-15:0) + Coenzyme A; catalysed by 1-Acyl-sn-glycerol-3-phosphate acyltransferase epsilon
4. Cytidine triphosphate + PA(i-14:0/i-15:0) => Pyrophosphate + CDP-DG(i-14:0/i-15:0); catalysed by Phosphatidate cytidylyltransferase 2
5. CDP-DG(i-14:0/i-15:0) + Glycerol 3-phosphate => PGP(i-14:0/i-15:0) + Cytidine monophosphate; catalysed by CDP-diacylglycerol--glycerol-3-phosphate 3-phosphatidyltransferase, mitochondrial

## Proteins
Glycerol-3-phosphate dehydrogenase [NAD(+)], cytoplasmic (Gpd1, P13707); Glycerol-3-phosphate dehydrogenase [NAD(+)], cytoplasmic (Gpd1, Q5DTS5); 1-Acyl-sn-glycerol-3-phosphate acyltransferase epsilon (Agpat5, Q9D1E8); 1-acyl-sn-glycerol-3-phosphate acyltransferase epsilon (Agpat5, Q8CGN6); Phosphatidate cytidylyltransferase 2 (Cds2, Q99L43); Phosphatidate cytidylyltransferase 2 (Cds2, Q6NSU1); CDP-diacylglycerol--glycerol-3-phosphate 3-phosphatidyltransferase, mitochondrial (Pgs1, Q8BHF7); CDP-diacylglycerol--glycerol-3-phosphate 3-phosphatidyltransferase, mitochondrial (Pgs1, Q8R4R7); Phosphatidylglycerophosphatase and protein-tyrosine phosphatase 1 (Ptpmt1, Q66GT5); Phosphatidylglycerophosphatase and protein-tyrosine phosphatase 1 (Ptpmt1, Q9D622); Glycerol-3-phosphate acyltransferase; Cardiolipin synthase

## Genes in the diagram
Gpam, Crls1

## Metabolites
CDP-DG(a-15:0/i-16:0); CDP-DG(i-14:0/i-15:0); Coenzyme A; Cytidine monophosphate; Cytidine triphosphate; Dihydroxyacetone phosphate; Glycerol 3-phosphate; Hydrogen Ion; Isopentadecanoyl-CoA; Isotetradecanoyl-CoA; LysoPA(i-14:0/0:0); NAD; NADH; PA(i-14:0/i-15:0); PG(16:0/16:0); PGP(i-14:0/i-15:0); Phosphate; Pyrophosphate; Water

## Description
Cardiolipin (CL) is an important component of the inner mitochondrial membrane where it constitutes about 20% of the total lipid composition. It is essential for the optimal function of numerous enzymes that are involved in mitochondrial energy metabolism (Wikipedia). Cardiolipin biosynthesis occurs mainly in the mitochondria, but there also exists an alternative synthesis route for CDP-diacylglycerol that takes place in the endoplasmic reticulum. This second route may supplement this pathway. All membrane-localized enzymes are coloured dark green in the image. First, dihydroxyacetone phosphate (or glycerone phosphate) from glycolysis is used by the cytosolic enzyme glycerol-3-phosphate dehydrogenase [NAD(+)] to synthesize sn-glycerol 3-phosphate. Second, the mitochondrial outer membrane enzyme glycerol-3-phosphate acyltransferase esterifies an acyl-group to the sn-1 position of sn-glycerol 3-phosphate to form 1-acyl-sn-glycerol 3-phosphate (lysophosphatidic acid or LPA). Third, the enzyme 1-acyl-sn-glycerol-3-phosphate acyltransferase converts LPA into phosphatidic acid (PA or 1,2-diacyl-sn-glycerol 3-phosphate) by esterifying an acyl-group to the sn-2 position of the glycerol backbone. PA is then transferred to the inner mitochondrial membrane to continue cardiolipin synthesis. Fourth, magnesium-dependent phosphatidate cytidylyltransferase catalyzes the conversion of PA into CDP-diacylglycerol. Fifth, CDP-diacylglycerol--glycerol-3-phosphate 3-phosphatidyltransferase synthesizes phosphatidylglycerophosphate (PGP). Sixth, phosphatidylglycerophosphatase and protein-tyrosine phosphatase dephosphorylates PGP to form phosphatidylglycerol (PG). Last, cardiolipin synthase catalyzes the synthesis of cardiolipin by transferring a phosphatidyl group from a second CDP-diacylglycerol to PG. It requires a divalent metal cation cofactor.